Cardiolipin Biosynthesis CL(i-12:0/13:0/a-13:0/a-25:0) (SMP0669785)

Organism: Rattus norvegicus
Category: Metabolite Pathway / Metabolic
Propagated by homology from SMP0228070

Summary:
Cardiolipin (CL) is an important component of the inner mitochondrial membrane where it constitutes about 20% of the total lipid composition. It is essential for the optimal function of numerous enzymes that are involved in mitochondrial energy metabolism (Wikipedia). Cardiolipin biosynthesis occurs mainly in the mitochondria, but there also exists an alternative synthesis route for CDP-diacylglycerol that takes place in the endoplasmic reticulum. This second route may supplement this pathway. All membrane-localized enzymes are coloured dark green in the image. First, dihydroxyacetone phosphate (or glycerone phosphate) from glycolysis is used by the cytosolic enzyme glycerol-3-phosphate dehydrogenase [NAD(+)] to synthesize sn-glycerol 3-phosphate. Second, the mitochondrial outer membrane enzyme glycerol-3-phosphate acyltransferase esterifies an acyl-group to the sn-1 position of sn-glycerol 3-phosphate to form 1-acyl-sn-glycerol 3-phosphate (lysophosphatidic acid or LPA). Third, the enzyme 1-acyl-sn-glycerol-3-phosphate acyltransferase converts LPA into phosphatidic acid (PA or 1,2-diacyl-sn-glycerol 3-phosphate) by esterifying an acyl-group to the sn-2 position of the glycerol backbone. PA is then transferred to the inner mitochondrial membrane to continue cardiolipin synthesis. Fourth, magnesium-dependent phosphatidate cytidylyltransferase catalyzes the conversion of PA into CDP-diacylglycerol. Fifth, CDP-diacylglycerol--glycerol-3-phosphate 3-phosphatidyltransferase synthesizes phosphatidylglycerophosphate (PGP). Sixth, phosphatidylglycerophosphatase and protein-tyrosine phosphatase dephosphorylates PGP to form phosphatidylglycerol (PG). Last, cardiolipin synthase catalyzes the synthesis of cardiolipin by transferring a phosphatidyl group from a second CDP-diacylglycerol to PG. It requires a divalent metal cation cofactor.

References:
PMID 15057822, PMID 22673903, PMID 15489334, PMID 15632090